Fatty acid biosynthesis in Salmonella enterica subsp enterica serovar Newport str CVM 21559
Subsystem of AGORA2 Salmonella enterica subsp enterica serovar Newport str CVM 21559, a genome-scale metabolic model of Salmonella enterica subsp enterica serovar Newport str CVM 21559, version 2.01. It holds 3 reactions and 2 genes.

- 3-Hydroxy-OPC4-CoA + NAD+ <=> 3-Oxo-OPC4-CoA + H+ + NADH in the cytosol. 3-Hydroxy-OPC4-CoA :NAD+ Oxidoreductase, encoded by SEEN559_RS39680 or SEEN559_RS39490.
- 3-Hydroxy-OPC6-CoA + NAD+ <=> 3-Oxo-OPC6-CoA + H+ + NADH in the cytosol. 3-Hydroxy-OPC6-CoA:NAD+ Oxidoreductase, encoded by SEEN559_RS39680 or SEEN559_RS39490.
- 3-Hydroxy-OPC8-CoA + NAD+ <=> 3-Oxo-OPC8-CoA + H+ + NADH in the cytosol. 3-Hydroxy-OPC8-CoA:NAD+ Oxidoreductase, encoded by SEEN559_RS39490 or SEEN559_RS39680.